Primary bile acid biosynthesis in Providencia stuartii
Subsystem of 588.252 (emmamglass/ProbioticsAndWomensHealth), a genome-scale metabolic model of Providencia stuartii. It holds 6 reactions and 3 genes.
The model file names no subsystems; reactions are grouped by the subsystem or pathway that their identifiers have in BiGG, VMH, KEGG or MetaCyc, so a group may be only a fragment of its pathway.
The model names genes by KEGG entries, such as rmg:Rhom172_0675. These are probably homologs, not this organism's own genes.

- (25R)-3alpha,7alpha-Dihydroxy-5beta-cholestanoyl-CoA ⇌ (25S)-3alpha,7alpha-Dihydroxy-5beta-cholestanoyl-CoA in the cytosol. 3alpha,7alpha-dihydroxy-5beta-cholestanoyl-CoA 25-epimerase (EC 5.1.99.4), encoded by rmg:Rhom172_0675 or pdr:H681_18135.
- (25R)-3alpha,7alpha,12alpha-Trihydroxy-5beta-cholestan-26-oyl-CoA ⇌ (25S)-3alpha,7alpha,12alpha-Trihydroxy-5beta-cholestan-26-oyl-CoA in the cytosol. 3alpha,7alpha,12alpha-trihydroxy-5beta-cholestan-26-oyl-CoA25-epimerase (EC 5.1.99.4), encoded by rmg:Rhom172_0675 or pdr:H681_18135.
- Glycochenodeoxycholate + H2O ⇌ Chenodiol + Glycine in the cytosol. Glycochenodeoxycholate amidohydrolase (EC 3.5.1.24), encoded by shl:Shal_0591.
- Glycocholate + H2O ⇌ Cholate + Glycine in the cytosol. Glycocholate amidohydrolase (EC 3.5.1.24), encoded by shl:Shal_0591.
- Taurocholate + H2O ⇌ Taurine + Cholate in the cytosol. Taurocholate amidohydrolase (EC 3.5.1.24), encoded by shl:Shal_0591.
- Taurochenodeoxycholate + H2O ⇌ Taurine + Chenodiol in the cytosol. chenodeoxycholoyltaurine amidohydrolase (EC 3.5.1.24, 3.5.1.74), encoded by shl:Shal_0591.